# Cardiolipin Biosynthesis CL(a-13:0/a-17:0/18:2(9Z,11Z)/19:0) (SMP0545885)

Organism: Bos taurus
Category: Metabolite Pathway / Metabolic
Propagated by homology from SMP0366051

## Reactions among these elements
1. Dihydroxyacetone phosphate + NADH => Glycerol 3-phosphate + NAD; catalysed by Glycerol-3-phosphate dehydrogenase [NAD(+)], cytoplasmic (GPD1)
2. Anteisotridecanoyl-CoA + Glycerol 3-phosphate => Coenzyme A + LysoPA(a-13:0/0:0); catalysed by Glycerol-3-phosphate acyltransferase
3. LysoPA(a-13:0/0:0) + Anteisoheptadecanoyl-CoA => PA(a-13:0/a-17:0) + Coenzyme A; catalysed by 1-Acyl-sn-glycerol-3-phosphate acyltransferase epsilon
4. Cytidine triphosphate + PA(a-13:0/a-17:0) => Pyrophosphate + CDP-DG(a-13:0/a-17:0); catalysed by Phosphatidate cytidylyltransferase 2
5. CDP-DG(a-13:0/a-17:0) + Glycerol 3-phosphate => PGP(a-13:0/a-17:0) + Cytidine monophosphate; catalysed by CDP-diacylglycerol--glycerol-3-phosphate 3-phosphatidyltransferase, mitochondrial

## Proteins
Glycerol-3-phosphate dehydrogenase [NAD(+)], cytoplasmic (GPD1, Q5EA88); Glycerol-3-phosphate dehydrogenase [NAD(+)], cytoplasmic (GPD1, Q2HJE6); Phosphatidate cytidylyltransferase 2 (CDS2, A0JNC1); CDP-diacylglycerol--glycerol-3-phosphate 3-phosphatidyltransferase, mitochondrial (PGS1, Q2KJ28); Glycerol-3-phosphate acyltransferase; 1-Acyl-sn-glycerol-3-phosphate acyltransferase epsilon; Phosphatidylglycerophosphatase and protein-tyrosine phosphatase 1; Cardiolipin synthase

## Genes in the diagram
GPAM, AGPAT4, PTPMT1, CRLS1

## Metabolites
Anteisoheptadecanoyl-CoA; Anteisotridecanoyl-CoA; CDP-DG(a-13:0/a-17:0); Coenzyme A; Cytidine monophosphate; Cytidine triphosphate; Dihydroxyacetone phosphate; Glycerol 3-phosphate; Hydrogen Ion; LysoPA(a-13:0/0:0); NAD; NADH; PA(a-13:0/a-17:0); PG(16:0/16:0); PGP(a-13:0/a-17:0); Phosphate; Pyrophosphate; Water

## Summary
Cardiolipin (CL) is an important component of the inner mitochondrial membrane where it constitutes about 20% of the total lipid composition. It is essential for the optimal function of numerous enzymes that are involved in mitochondrial energy metabolism (Wikipedia). Cardiolipin biosynthesis occurs mainly in the mitochondria, but there also exists an alternative synthesis route for CDP-diacylglycerol that takes place in the endoplasmic reticulum. This second route may supplement this pathway. All membrane-localized enzymes are coloured dark green in the image. First, dihydroxyacetone phosphate (or glycerone phosphate) from glycolysis is used by the cytosolic enzyme glycerol-3-phosphate dehydrogenase [NAD(+)] to synthesize sn-glycerol 3-phosphate. Second, the mitochondrial outer membrane enzyme glycerol-3-phosphate acyltransferase esterifies an acyl-group to the sn-1 position of sn-glycerol 3-phosphate to form 1-acyl-sn-glycerol 3-phosphate (lysophosphatidic acid or LPA). Third, the enzyme 1-acyl-sn-glycerol-3-phosphate acyltransferase converts LPA into phosphatidic acid (PA or 1,2-diacyl-sn-glycerol 3-phosphate) by esterifying an acyl-group to the sn-2 position of the glycerol backbone. PA is then transferred to the inner mitochondrial membrane to continue cardiolipin synthesis. Fourth, magnesium-dependent phosphatidate cytidylyltransferase catalyzes the conversion of PA into CDP-diacylglycerol. Fifth, CDP-diacylglycerol--glycerol-3-phosphate 3-phosphatidyltransferase synthesizes phosphatidylglycerophosphate (PGP). Sixth, phosphatidylglycerophosphatase and protein-tyrosine phosphatase dephosphorylates PGP to form phosphatidylglycerol (PG). Last, cardiolipin synthase catalyzes the synthesis of cardiolipin by transferring a phosphatidyl group from a second CDP-diacylglycerol to PG. It requires a divalent metal cation cofactor.

## References
PMID 16305752, PMID 16276094, PMID 19393038